Fructose and mannose metabolism in Sphingomonas wittichii YR128
Subsystem of EMBL GEMs Sphingomonas wittichii YR128, a genome-scale metabolic model of Sphingomonas wittichii YR128. It holds 3 reactions and 1 gene.
The model file names no subsystems; reactions are grouped by the subsystem or pathway that their identifiers have in BiGG, VMH, KEGG or MetaCyc, so a group may be only a fragment of its pathway.

reaction | equation | compartment | EC | gene rule | PMID
D Fructose 1 phosphate D glyceraldehyde 3 phosphate lyase | D-Fructose 1-phosphate <=> Dihydroxyacetone phosphate + D-Glyceraldehyde | cytosol | 4.1.2.13 | - | -
Mannose 1 phosphate guanylyltransferase | GTP + H+ + D-Mannose 1-phosphate => GDP-D-mannose + Diphosphate | cytosol | 2.7.7.13 | WP_037522628.1 | -
D sorbitol dehydrogenase  D fructose producing | NAD+ + D-Sorbitol => D-Fructose + H+ + NADH | cytosol | 1.1.1.15 | - | -